GCA_002959915.1 (dienerlab/2026_strain_course): sedoheptulose bisphosphate bypass
Organism: an organism or community that the file does not name
5 reactions and 2 genes.

1. D-fructose-1,6-bisphosphate D-glyceraldehyde-3-phosphate-lyase (glycerone-phosphate-forming), EC 4.1.2.13
   D-fructose-1,6-bisphosphate ⇌ Glycerone-phosphate + Glyceraldehyde3-phosphate  (cytosol)
   Genes: PPDE01000008_1_552
   KEGG R01068; MetaNetX MNXR99459

2. Sedoheptulose 1,7-bisphosphate D-glyceraldehyde-3-phosphate-lyase, EC 4.1.2.13
   Sedoheptulose 1,7-bisphosphate ⇌ Glycerone-phosphate + D-Erythrose4-phosphate  (cytosol)
   Genes: PPDE01000008_1_552
   KEGG R01829; MetaNetX MNXR99461

3. D-Fructose 1-phosphate D-glyceraldehyde-3-phosphate-lyase, EC 4.1.2.13
   D-fructose-1-phosphate ⇌ Glycerone-phosphate + D-Glyceraldehyde  (cytosol)
   Genes: PPDE01000008_1_552
   KEGG R02568; MetaNetX MNXR99460

4. beta-D-fructose-1,6-bisphosphate D-glyceraldehyde-3-phosphate-lyase (glycerone-phosphate-forming), EC 4.1.2.13
   1,6-di-O-phosphonato-beta-D-fructofuranose ⇌ Glycerone-phosphate + Glyceraldehyde3-phosphate  (cytosol)
   Genes: PPDE01000008_1_552

5. ATP:Sedoheptulose 7-phosphate 1-phosphotransferase, EC 2.7.1.11
   ATP + Sedoheptulose7-phosphate → H+ + ADP + Sedoheptulose 1,7-bisphosphate  (cytosol)
   Genes: PPDE01000008_1_471
   KEGG R01843; MetaNetX MNXR102510